AGORA2 Enterococcus faecalis T3: Thiamine metabolism
Organism: Enterococcus faecalis T3
11 reactions and 20 genes.

- Adenylyl-[ThiS protein] + S-sulfanylcysteine-[IscS protein] + NADPH <=> AMP + HS-[IscS protein] + NADP+ + Thiocarboxy-[ThiS protein] in the cytosol. tRNA uracil 4-sulfurtransferase, encoded by 565638.4.305_15.peg.
- ATP + L-cysteine + 1-deoxy-D-xylulose 5-phosphate + L-tyrosine => 4-Hydroxy-benzyl alcohol + 4-Methyl-5-(2-phosphoethyl)-thiazole + L-alanine + AMP + CO2 + H2O + H+ + Diphosphate in the cytosol. thiazole phosphate synthesis, encoded by unknown genes and (EFCG_RS15960 or EFCG_RS17305 or WP_002376739.1 or WP_002360007.1 or WP_002356959.1).
- 2-Methyl-4-amino-5-hydroxymethylpyrimidine diphosphate + 4-Methyl-5-(2-phosphoethyl)-thiazole + H+ => Diphosphate + Thiamin monophosphate in the cytosol. thiamine-phosphate diphosphorylase (EC 2.5.1.3), encoded by EFCG_RS18260.
- ATP + Thiamin monophosphate => ADP + Thiamine diphosphate in the cytosol. thiamine-phosphate kinase (EC 2.7.4.16), encoded by EFCG_RS09485 or WP_002355777.1.
- 2-Methyl-4-amino-5-hydroxymethylpyrimidine diphosphate + 4-Methyl-5-[2-(phosphonooxy)ethyl]-1,3-thiazole-2-carboxylate + 2 H+ <=> CO2 + Diphosphate + Thiamin monophosphate in the cytosol. Thiamine-phosphate diphosphorylase, encoded by 565638.4.1435_5.peg.
- ATP + Thiamin => AMP + H+ + Thiamine diphosphate in the cytosol. Thiamin Pyrophosphokinase (Ec 2.7.6.2), encoded by EFCG_RS06355.
- ATP + Thiamin => ADP + H+ + Thiamin monophosphate in the cytosol. thiamine kinase (EC 2.7.1.89), encoded by WP_002362153.1.
- H2O + Thiamin => 4-Amino-5-hydroxymethyl-2-methylpyrimidine + 4-Methyl-5-(2-hydroxyethyl)-thiazole + H+ in the cytosol. thiaminase (EC 3.5.99.2), encoded by EFCG_RS18215 or (WP_002355352.1 or EFCG_RS08135 or EFCG_RS08060).
- 4-Amino-5-hydroxymethyl-2-methylpyrimidine + ATP => 4-Amino-2-methyl-5-phosphomethylpyrimidine + ADP + H+ in the cytosol. hydroxymethylpyrimidine kinase (ATP) (EC 2.7.1.49), encoded by EFCG_RS18255.
- 4-Amino-2-methyl-5-phosphomethylpyrimidine + ATP => 2-Methyl-4-amino-5-hydroxymethylpyrimidine diphosphate + ADP in the cytosol. phosphomethylpyrimidine kinase (EC 2.7.4.7), encoded by 565638.4.1434_18.peg.
- 4-Methyl-5-(2-hydroxyethyl)-thiazole + ATP => 4-Methyl-5-(2-phosphoethyl)-thiazole + ADP + H+ in the cytosol. hydroxyethylthiazole kinase (EC 2.7.1.50), encoded by WP_002362338.1 or EFCG_RS18265.